One subsystem of 12633 (SBRG/Pseudomonas_putida_GEMs), a genome-scale metabolic model of an organism or community that the file does not name: 11 reactions and 7 genes.
The model file names no subsystems; reactions are grouped by the subsystem or pathway that their identifiers have in BiGG, VMH, KEGG or MetaCyc, so a group may be only a fragment of its pathway.

1. carboxyspermidine dehydrogenase, EC 1.5.1.43
   L-Aspartate 4-semialdehyde + H+ + Nicotinamide adenine dinucleotide phosphate - reduced + Putrescine -> Carboxyspermidine + H2O + Nicotinamide adenine dinucleotide phosphate  (cytosol)
   Genes: PP_2928

2. carboxynorspermidine decarboxylase, EC 4.1.1, 4.1.1.96
   Carboxyspermidine + H+ -> CO2 + Spermidine  (cytosol)
   Genes: PP_2929

3. Citramalate dehydratase
   Citramalate <-> Citraconate + H2O  (cytosol)
   Genes: leuC [Gmet_1268] and leuD [Gmet_1269]
   MetaNetX MNXR96729

4. 3-methylmalate hydratase, EC 4.2.1.35
   Citraconate + H2O <-> D-erythro-3-Methylmalate  (cytosol)
   Genes: leuC [Gmet_1268] and leuD [Gmet_1269]
   Rhea 42424, 42425; KEGG R03898; MetaNetX MNXR96730

5. 3-methylmalate dehydrogenase, EC 1.1.1
   Nicotinamide adenine dinucleotide + D-erythro-3-Methylmalate -> 2-methyl-3-oxosuccinate + H+ + Nicotinamide adenine dinucleotide - reduced  (cytosol)
   Genes: leuB [Gmet_0602]
   Rhea 25765, 25764; MetaNetX MNXR94921

6. 2-methyl-3-oxosuccinate decarboxylation, EC 4.1.1.3
   2-methyl-3-oxosuccinate + H+ -> 2-Oxobutanoate + CO2  (cytosol)
   Genes: none (spontaneous)
   Rhea 25770, 25769; MetaNetX MNXR101704

7. Aminopeptidase
   L-alanylglycine + H2O <-> L-Alanine + Glycine  (cytosol)
   Genes: USA300HOU_RS08170

8. Aminopeptidase
   Gly asp L + H2O <-> L-Aspartate + Glycine  (cytosol)
   Genes: USA300HOU_RS08170

9. Aminopeptidase
   Gly glu L + H2O <-> L-Glutamate + Glycine  (cytosol)
   Genes: USA300HOU_RS08170

10. 3-isopropylmalate dehydrogenase
   3-Carboxy-2-hydroxy-4-methylpentanoate + Nicotinamide adenine dinucleotide -> (2S)-2-isopropyl-3-oxosuccinate + H+ + Nicotinamide adenine dinucleotide - reduced  (cytosol)
   Genes: 12633_01509

11. Aminopeptidase
   Gly pro L + H2O -> Glycine + H+ + L-Proline  (cytosol)

Subsystem: Amino Acid Metabolism